ecModel (SysBioChalmers/EnzymeConstrained_humanModels): Reactions with no subsystem (part 6 of 7)
Organism: Homo sapiens
3247 reactions and 3247 genes.

reaction | equation | compartment | EC | gene rule | PMID
prot_Q9H0E7_exchange | -> prot_Q9H0E7 | extracellular | - | USP44 | -
prot_Q9H0I9_exchange | -> prot_Q9H0I9 | extracellular | - | TKTL2 | -
prot_Q9H0J9_exchange | -> prot_Q9H0J9 | extracellular | - | PARP12 | -
prot_Q9H0K1_exchange | -> prot_Q9H0K1 | extracellular | - | SIK2 | -
prot_Q9H0M0_exchange | -> prot_Q9H0M0 | extracellular | - | WWP1 | -
prot_Q9H0N5_exchange | -> prot_Q9H0N5 | extracellular | - | PCBD2 | -
prot_Q9H0P0_exchange | -> prot_Q9H0P0 | extracellular | - | NT5C3A | -
prot_Q9H1B5_exchange | -> prot_Q9H1B5 | extracellular | - | XYLT2 | -
prot_Q9H1C3_exchange | -> prot_Q9H1C3 | extracellular | - | GLT8D2 | -
prot_Q9H1D9_exchange | -> prot_Q9H1D9 | extracellular | - | POLR3F | -
prot_Q9H1M0_exchange | -> prot_Q9H1M0 | extracellular | - | NUP62CL | -
prot_Q9H1R2_exchange | -> prot_Q9H1R2 | extracellular | - | DUSP15 | -
prot_Q9H1R3_exchange | -> prot_Q9H1R3 | extracellular | - | MYLK2 | -
prot_Q9H237_exchange | -> prot_Q9H237 | extracellular | - | PORCN | -
prot_Q9H2A2_exchange | -> prot_Q9H2A2 | extracellular | - | ALDH8A1 | -
prot_Q9H2A9_exchange | -> prot_Q9H2A9 | extracellular | - | CHST8 | -
prot_Q9H2F3_exchange | -> prot_Q9H2F3 | extracellular | - | HSD3B7 | -
prot_Q9H2G2_exchange | -> prot_Q9H2G2 | extracellular | - | SLK | -
prot_Q9H2H8_exchange | -> prot_Q9H2H8 | extracellular | - | PPIL3 | -
prot_Q9H2H9_exchange | -> prot_Q9H2H9 | extracellular | - | SLC38A1 | -
prot_Q9H2K2_exchange | -> prot_Q9H2K2 | extracellular | - | TNKS2 | -
prot_Q9H2K8_exchange | -> prot_Q9H2K8 | extracellular | - | TAOK3 | -
prot_Q9H2M3_exchange | -> prot_Q9H2M3 | extracellular | - | BHMT2 | -
prot_Q9H2P9_exchange | -> prot_Q9H2P9 | extracellular | - | DPH5 | -
prot_Q9H2U2_exchange | -> prot_Q9H2U2 | extracellular | - | PPA2 | -
prot_Q9H2X6_exchange | -> prot_Q9H2X6 | extracellular | - | HIPK2 | -
prot_Q9H3H1_exchange | -> prot_Q9H3H1 | extracellular | - | TRIT1 | -
prot_Q9H3H5_exchange | -> prot_Q9H3H5 | extracellular | - | DPAGT1 | -
prot_Q9H3Q3_exchange | -> prot_Q9H3Q3 | extracellular | - | GAL3ST2 | -
prot_Q9H3R1_exchange | -> prot_Q9H3R1 | extracellular | - | NDST4 | -
prot_Q9H3S4_exchange | -> prot_Q9H3S4 | extracellular | - | TPK1 | -
prot_Q9H3S5_exchange | -> prot_Q9H3S5 | extracellular | - | PIGM | -
prot_Q9H3S7_exchange | -> prot_Q9H3S7 | extracellular | - | PTPN23 | -
prot_Q9H3Y6_exchange | -> prot_Q9H3Y6 | extracellular | - | SRMS | -
prot_Q9H422_exchange | -> prot_Q9H422 | extracellular | - | HIPK3 | -
prot_Q9H477_exchange | -> prot_Q9H477 | extracellular | - | RBKS | -
prot_Q9H479_exchange | -> prot_Q9H479 | extracellular | - | FN3K | -
prot_Q9H490_exchange | -> prot_Q9H490 | extracellular | - | PIGU | -
prot_Q9H4A3_exchange | -> prot_Q9H4A3 | extracellular | - | WNK1 | -
prot_Q9H4A4_exchange | -> prot_Q9H4A4 | extracellular | - | RNPEP | -
prot_Q9H4A9_exchange | -> prot_Q9H4A9 | extracellular | - | DPEP2 | -
prot_Q9H4B4_exchange | -> prot_Q9H4B4 | extracellular | - | PLK3 | -
prot_Q9H4B8_exchange | -> prot_Q9H4B8 | extracellular | - | DPEP3 | -
prot_Q9H4F1_exchange | -> prot_Q9H4F1 | extracellular | - | ST6GALNAC4 | -
prot_Q9H4P4_exchange | -> prot_Q9H4P4 | extracellular | - | RNF41 | -
prot_Q9H4Y5_exchange | -> prot_Q9H4Y5 | extracellular | - | GSTO2 | -
prot_Q9H553_exchange | -> prot_Q9H553 | extracellular | - | ALG2 | -
prot_Q9H596_exchange | -> prot_Q9H596 | extracellular | - | DUSP21 | -
prot_Q9H5I1_exchange | -> prot_Q9H5I1 | extracellular | - | SUV39H2 | -
prot_Q9H5J4_exchange | -> prot_Q9H5J4 | extracellular | - | ELOVL6 | -
prot_Q9H5Q4_exchange | -> prot_Q9H5Q4 | extracellular | - | TFB2M | -
prot_Q9H649_exchange | -> prot_Q9H649 | extracellular | - | NSUN3 | -
prot_Q9H6E5_exchange | -> prot_Q9H6E5 | extracellular | - | TUT1 | -
prot_Q9H6R3_exchange | -> prot_Q9H6R3 | extracellular | - | ACSS3 | -
prot_Q9H6R6_exchange | -> prot_Q9H6R6 | extracellular | - | ZDHHC6 | -
prot_Q9H6U8_exchange | -> prot_Q9H6U8 | extracellular | - | ALG9 | -
prot_Q9H6Y7_exchange | -> prot_Q9H6Y7 | extracellular | - | RNF167 | -
prot_Q9H773_exchange | -> prot_Q9H773 | extracellular | - | DCTPP1 | -
prot_Q9H792_exchange | -> prot_Q9H792 | extracellular | - | PEAK1 | -
prot_Q9H7B4_exchange | -> prot_Q9H7B4 | extracellular | - | SMYD3 | -
prot_Q9H7H0_exchange | -> prot_Q9H7H0 | extracellular | - | METTL17 | -
prot_Q9H7X0_exchange | -> prot_Q9H7X0 | extracellular | - | NAA60 | -
prot_Q9H7Z6_exchange | -> prot_Q9H7Z6 | extracellular | - | KAT8 | -
prot_Q9H7Z7_exchange | -> prot_Q9H7Z7 | extracellular | - | PTGES2 | -
prot_Q9H825_exchange | -> prot_Q9H825 | extracellular | - | METTL8 | -
prot_Q9H832_exchange | -> prot_Q9H832 | extracellular | - | UBE2Z | -
prot_Q9H845_exchange | -> prot_Q9H845 | extracellular | - | ACAD9 | -
prot_Q9H867_exchange | -> prot_Q9H867 | extracellular | - | VCPKMT | -
prot_Q9H8H3_exchange | -> prot_Q9H8H3 | extracellular | - | TMT1A | -
prot_Q9H8J5_exchange | -> prot_Q9H8J5 | extracellular | - | MANSC1 | -
prot_Q9H8P0_exchange | -> prot_Q9H8P0 | extracellular | - | SRD5A3 | -
prot_Q9H8X2_exchange | -> prot_Q9H8X2 | extracellular | - | IPPK | -
prot_Q9H8X9_exchange | -> prot_Q9H8X9 | extracellular | - | ZDHHC11 | -
prot_Q9H903_exchange | -> prot_Q9H903 | extracellular | - | MTHFD2L | -
prot_Q9H974_exchange | -> prot_Q9H974 | extracellular | - | QTRT2 | -
prot_Q9H992_exchange | -> prot_Q9H992 | extracellular | - | MARCHF7 | -
prot_Q9H999_exchange | -> prot_Q9H999 | extracellular | - | PANK3 | -
prot_Q9H9B1_exchange | -> prot_Q9H9B1 | extracellular | - | EHMT1 | -
prot_Q9H9J4_exchange | -> prot_Q9H9J4 | extracellular | - | USP42 | -
prot_Q9H9P8_exchange | -> prot_Q9H9P8 | extracellular | - | L2HGDH | -
prot_Q9H9T3_exchange | -> prot_Q9H9T3 | extracellular | - | ELP3 | -
prot_Q9H9Y6_exchange | -> prot_Q9H9Y6 | extracellular | - | POLR1B | -
prot_Q9HA47_exchange | -> prot_Q9HA47 | extracellular | - | UCK1 | -
prot_Q9HA64_exchange | -> prot_Q9HA64 | extracellular | - | FN3KRP | -
prot_Q9HA77_exchange | -> prot_Q9HA77 | extracellular | - | CARS2 | -
prot_Q9HA82_exchange | -> prot_Q9HA82 | extracellular | - | CERS4 | -
prot_Q9HAB8_exchange | -> prot_Q9HAB8 | extracellular | - | PPCS | -
prot_Q9HAN9_exchange | -> prot_Q9HAN9 | extracellular | - | NMNAT1 | -
prot_Q9HAT2_exchange | -> prot_Q9HAT2 | extracellular | - | SIAE | -
prot_Q9HAU4_exchange | -> prot_Q9HAU4 | extracellular | - | SMURF2 | -
prot_Q9HAW7_exchange | -> prot_Q9HAW7 | extracellular | - | UGT1A7 | -
prot_Q9HAW8_exchange | -> prot_Q9HAW8 | extracellular | - | UGT1A10 | -
prot_Q9HAW9_exchange | -> prot_Q9HAW9 | extracellular | - | ENSG00000242366 | -
prot_Q9HAY6_exchange | -> prot_Q9HAY6 | extracellular | - | BCO1 | -
prot_Q9HAZ1_exchange | -> prot_Q9HAZ1 | extracellular | - | CLK4 | -
prot_Q9HB03_exchange | -> prot_Q9HB03 | extracellular | - | ELOVL3 | -
prot_Q9HB55_exchange | -> prot_Q9HB55 | extracellular | - | CYP3A43 | -
prot_Q9HBF5_exchange | -> prot_Q9HBF5 | extracellular | - | ST20 | -
prot_Q9HBG4_exchange | -> prot_Q9HBG4 | extracellular | - | ATP6V0A4 | -
prot_Q9HBH1_exchange | -> prot_Q9HBH1 | extracellular | - | PDF | -
prot_Q9HBH5_exchange | -> prot_Q9HBH5 | extracellular | - | RDH14 | -
prot_Q9HBH9_exchange | -> prot_Q9HBH9 | extracellular | - | MKNK2 | -
prot_Q9HBI6_exchange | -> prot_Q9HBI6 | extracellular | - | CYP4F11 | -
prot_Q9HBJ7_exchange | -> prot_Q9HBJ7 | extracellular | - | USP29 | -
prot_Q9HBJ8_exchange | -> prot_Q9HBJ8 | extracellular | - | CLTRN | -
prot_Q9HBK9_exchange | -> prot_Q9HBK9 | extracellular | - | AS3MT | -
prot_Q9HBU6_exchange | -> prot_Q9HBU6 | extracellular | - | ETNK1 | -
prot_Q9HBY8_exchange | -> prot_Q9HBY8 | extracellular | - | SGK2 | -
prot_Q9HC36_exchange | -> prot_Q9HC36 | extracellular | - | MRM3 | -
prot_Q9HC38_exchange | -> prot_Q9HC38 | extracellular | - | GLOD4 | -
prot_Q9HC98_exchange | -> prot_Q9HC98 | extracellular | - | NEK6 | -
prot_Q9HCC0_exchange | -> prot_Q9HCC0 | extracellular | - | MCCC2 | -
prot_Q9HCC8_exchange | -> prot_Q9HCC8 | extracellular | - | GDPD2 | -
prot_Q9HCE5_exchange | -> prot_Q9HCE5 | extracellular | - | METTL14 | -
prot_Q9HCE7_exchange | -> prot_Q9HCE7 | extracellular | - | SMURF1 | -
prot_Q9HCG7_exchange | -> prot_Q9HCG7 | extracellular | - | GBA2 | -
prot_Q9HCL2_exchange | -> prot_Q9HCL2 | extracellular | - | GPAM | -
prot_Q9HCP0_exchange | -> prot_Q9HCP0 | extracellular | - | CSNK1G1 | -
prot_Q9HCQ5_exchange | -> prot_Q9HCQ5 | extracellular | - | GALNT9 | -
prot_Q9HCR9_exchange | -> prot_Q9HCR9 | extracellular | - | PDE11A | -
prot_Q9HCS2_exchange | -> prot_Q9HCS2 | extracellular | - | CYP4F12 | -
prot_Q9HCU8_exchange | -> prot_Q9HCU8 | extracellular | - | POLD4 | -
prot_Q9HD43_exchange | -> prot_Q9HD43 | extracellular | - | PTPRH | -
prot_Q9NNW7_exchange | -> prot_Q9NNW7 | extracellular | - | TXNRD2 | -
prot_Q9NP56_exchange | -> prot_Q9NP56 | extracellular | - | PDE7B | -
prot_Q9NP59_exchange | -> prot_Q9NP59 | extracellular | - | SLC40A1 | -
prot_Q9NP73_exchange | -> prot_Q9NP73 | extracellular | - | ALG13 | -
prot_Q9NP77_exchange | -> prot_Q9NP77 | extracellular | - | SSU72 | -
prot_Q9NP80_exchange | -> prot_Q9NP80 | extracellular | - | PNPLA8 | -
prot_Q9NP81_exchange | -> prot_Q9NP81 | extracellular | - | SARS2 | -
prot_Q9NP87_exchange | -> prot_Q9NP87 | extracellular | - | POLM | -
prot_Q9NPB1_exchange | -> prot_Q9NPB1 | extracellular | - | NT5M | -
prot_Q9NPB8_exchange | -> prot_Q9NPB8 | extracellular | - | GPCPD1 | -
prot_Q9NPC3_exchange | -> prot_Q9NPC3 | extracellular | - | CCNB1IP1 | -
prot_Q9NPC4_exchange | -> prot_Q9NPC4 | extracellular | - | A4GALT | -
prot_Q9NPD8_exchange | -> prot_Q9NPD8 | extracellular | - | UBE2T | -
prot_Q9NPF2_exchange | -> prot_Q9NPF2 | extracellular | - | CHST11 | -
prot_Q9NPG8_exchange | -> prot_Q9NPG8 | extracellular | - | ZDHHC4 | -
prot_Q9NPH0_exchange | -> prot_Q9NPH0 | extracellular | - | ACP6 | -
prot_Q9NPH2_exchange | -> prot_Q9NPH2 | extracellular | - | ISYNA1 | -
prot_Q9NPI5_exchange | -> prot_Q9NPI5 | extracellular | - | NMRK2 | -
prot_Q9NPJ3_exchange | -> prot_Q9NPJ3 | extracellular | - | ACOT13 | -
prot_Q9NPZ5_exchange | -> prot_Q9NPZ5 | extracellular | - | B3GAT2 | -
prot_Q9NQ66_exchange | -> prot_Q9NQ66 | extracellular | - | ENSG00000182621 | -
prot_Q9NQ88_exchange | -> prot_Q9NQ88 | extracellular | - | TIGAR | -
prot_Q9NQC7_exchange | -> prot_Q9NQC7 | extracellular | - | CYLD | -
prot_Q9NQR1_exchange | -> prot_Q9NQR1 | extracellular | - | KMT5A | -
prot_Q9NQR4_exchange | -> prot_Q9NQR4 | extracellular | - | NIT2 | -
prot_Q9NQR9_exchange | -> prot_Q9NQR9 | extracellular | - | G6PC2 | -
prot_Q9NQU5_exchange | -> prot_Q9NQU5 | extracellular | - | ENSG00000137843 | -
prot_Q9NQX3_exchange | -> prot_Q9NQX3 | extracellular | - | GPHN | -
prot_Q9NR09_exchange | -> prot_Q9NR09 | extracellular | - | BIRC6 | -
prot_Q9NR19_exchange | -> prot_Q9NR19 | extracellular | - | ACSS2 | -
prot_Q9NR20_exchange | -> prot_Q9NR20 | extracellular | - | DYRK4 | -
prot_Q9NR21_exchange | -> prot_Q9NR21 | extracellular | - | PARP11 | -
prot_Q9NR22_exchange | -> prot_Q9NR22 | extracellular | - | PRMT8 | -
prot_Q9NR33_exchange | -> prot_Q9NR33 | extracellular | - | POLE4 | -
prot_Q9NR34_exchange | -> prot_Q9NR34 | extracellular | - | MAN1C1 | -
prot_Q9NR45_exchange | -> prot_Q9NR45 | extracellular | - | NANS | -
prot_Q9NR48_exchange | -> prot_Q9NR48 | extracellular | - | ASH1L | -
prot_Q9NR63_exchange | -> prot_Q9NR63 | extracellular | - | CYP26B1 | -
prot_Q9NR71_exchange | -> prot_Q9NR71 | extracellular | - | ASAH2 | -
prot_Q9NRA0_exchange | -> prot_Q9NRA0 | extracellular | - | SPHK2 | -
prot_Q9NRB3_exchange | -> prot_Q9NRB3 | extracellular | - | CHST12 | -
prot_Q9NRC8_exchange | -> prot_Q9NRC8 | extracellular | - | SIRT7 | -
prot_Q9NRD8_exchange | -> prot_Q9NRD8 | extracellular | - | DUOX2 | -
prot_Q9NRD9_exchange | -> prot_Q9NRD9 | extracellular | - | DUOX1 | -
prot_Q9NRF8_exchange | -> prot_Q9NRF8 | extracellular | - | CTPS2 | -
prot_Q9NRF9_exchange | -> prot_Q9NRF9 | extracellular | - | POLE3 | -
prot_Q9NRG4_exchange | -> prot_Q9NRG4 | extracellular | - | SMYD2 | -
prot_Q9NRH2_exchange | -> prot_Q9NRH2 | extracellular | - | SNRK | -
prot_Q9NRJ5_exchange | -> prot_Q9NRJ5 | extracellular | - | PAPOLB | -
prot_Q9NRM7_exchange | -> prot_Q9NRM7 | extracellular | - | LATS2 | -
prot_Q9NRN7_exchange | -> prot_Q9NRN7 | extracellular | - | AASDHPPT | -
prot_Q9NRN9_exchange | -> prot_Q9NRN9 | extracellular | - | METTL5 | -
prot_Q9NRP7_exchange | -> prot_Q9NRP7 | extracellular | - | STK36 | -
prot_Q9NRR6_exchange | -> prot_Q9NRR6 | extracellular | - | INPP5E | -
prot_Q9NRW4_exchange | -> prot_Q9NRW4 | extracellular | - | DUSP22 | -
prot_Q9NRX3_exchange | -> prot_Q9NRX3 | extracellular | - | COXFA4L2 | -
prot_Q9NRX4_exchange | -> prot_Q9NRX4 | extracellular | - | PHPT1 | -
prot_Q9NRZ5_exchange | -> prot_Q9NRZ5 | extracellular | - | AGPAT4 | -
prot_Q9NRZ7_exchange | -> prot_Q9NRZ7 | extracellular | - | AGPAT3 | -
prot_Q9NS00_exchange | -> prot_Q9NS00 | extracellular | - | C1GALT1 | -
prot_Q9NS56_exchange | -> prot_Q9NS56 | extracellular | - | TOPORS | -
prot_Q9NS84_exchange | -> prot_Q9NS84 | extracellular | - | CHST7 | -
prot_Q9NS91_exchange | -> prot_Q9NS91 | extracellular | - | RAD18 | -
prot_Q9NSC7_exchange | -> prot_Q9NSC7 | extracellular | - | ST6GALNAC1 | -
prot_Q9NSD9_exchange | -> prot_Q9NSD9 | extracellular | - | FARSB | -
prot_Q9NSE4_exchange | -> prot_Q9NSE4 | extracellular | - | IARS2 | -
prot_Q9NST1_exchange | -> prot_Q9NST1 | extracellular | - | PNPLA3 | -
prot_Q9NSU2_exchange | -> prot_Q9NSU2 | extracellular | - | TREX1 | -
prot_Q9NSY1_exchange | -> prot_Q9NSY1 | extracellular | - | BMP2K | -
prot_Q9NTG7_exchange | -> prot_Q9NTG7 | extracellular | - | SIRT3 | -
prot_Q9NTJ4_exchange | -> prot_Q9NTJ4 | extracellular | - | MAN2C1 | -
prot_Q9NTJ5_exchange | -> prot_Q9NTJ5 | extracellular | - | SACM1L | -
prot_Q9NTX7_exchange | -> prot_Q9NTX7 | extracellular | - | RNF146 | -
prot_Q9NUB1_exchange | -> prot_Q9NUB1 | extracellular | - | ACSS1 | -
prot_Q9NUD9_exchange | -> prot_Q9NUD9 | extracellular | - | PIGV | -
prot_Q9NUE0_exchange | -> prot_Q9NUE0 | extracellular | - | ZDHHC18 | -
prot_Q9NUI1_exchange | -> prot_Q9NUI1 | extracellular | - | DECR2 | -
prot_Q9NUN7_exchange | -> prot_Q9NUN7 | extracellular | - | ACER3 | -
prot_Q9NUP7_exchange | -> prot_Q9NUP7 | extracellular | - | TRMT13 | -
prot_Q9NUQ2_exchange | -> prot_Q9NUQ2 | extracellular | - | AGPAT5 | -
prot_Q9NUV7_exchange | -> prot_Q9NUV7 | extracellular | - | SPTLC3 | -
prot_Q9NV23_exchange | -> prot_Q9NV23 | extracellular | - | OLAH | -
prot_Q9NV58_exchange | -> prot_Q9NV58 | extracellular | - | RNF19A | -
prot_Q9NVE5_exchange | -> prot_Q9NVE5 | extracellular | - | USP40 | -
prot_Q9NVE7_exchange | -> prot_Q9NVE7 | extracellular | - | PANK4 | -
prot_Q9NVF9_exchange | -> prot_Q9NVF9 | extracellular | - | ETNK2 | -
prot_Q9NVH6_exchange | -> prot_Q9NVH6 | extracellular | - | TMLHE | -
prot_Q9NVM4_exchange | -> prot_Q9NVM4 | extracellular | - | PRMT7 | -
prot_Q9NVS9_exchange | -> prot_Q9NVS9 | extracellular | - | PNPO | -
prot_Q9NVU0_exchange | -> prot_Q9NVU0 | extracellular | - | POLR3E | -
prot_Q9NVV4_exchange | -> prot_Q9NVV4 | extracellular | - | MTPAP | -
prot_Q9NW08_exchange | -> prot_Q9NW08 | extracellular | - | POLR3B | -
prot_Q9NW38_exchange | -> prot_Q9NW38 | extracellular | - | FANCL | -
prot_Q9NWF9_exchange | -> prot_Q9NWF9 | extracellular | - | RNF216 | -
prot_Q9NWM0_exchange | -> prot_Q9NWM0 | extracellular | - | SMOX | -
prot_Q9NWM8_exchange | -> prot_Q9NWM8 | extracellular | - | FKBP14 | -
prot_Q9NWT6_exchange | -> prot_Q9NWT6 | extracellular | - | HIF1AN | -
prot_Q9NWU1_exchange | -> prot_Q9NWU1 | extracellular | - | OXSM | -
prot_Q9NWW6_exchange | -> prot_Q9NWW6 | extracellular | - | NMRK1 | -
prot_Q9NWW9_exchange | -> prot_Q9NWW9 | extracellular | - | PLAAT2 | -
prot_Q9NWZ3_exchange | -> prot_Q9NWZ3 | extracellular | - | IRAK4 | -
prot_Q9NWZ5_exchange | -> prot_Q9NWZ5 | extracellular | - | UCKL1 | -
prot_Q9NX14_exchange | -> prot_Q9NX14 | extracellular | - | NDUFB11 | -
prot_Q9NX47_exchange | -> prot_Q9NX47 | extracellular | - | MARCHF5 | -
prot_Q9NX62_exchange | -> prot_Q9NX62 | extracellular | - | BPNT2 | -
prot_Q9NXA8_exchange | -> prot_Q9NXA8 | extracellular | - | SIRT5 | -
prot_Q9NXB9_exchange | -> prot_Q9NXB9 | extracellular | - | ELOVL2 | -
prot_Q9NXE4_exchange | -> prot_Q9NXE4 | extracellular | - | SMPD4 | -
prot_Q9NXF8_exchange | -> prot_Q9NXF8 | extracellular | - | ZDHHC7 | -
prot_Q9NXH9_exchange | -> prot_Q9NXH9 | extracellular | - | TRMT1 | -
prot_Q9NXR7_exchange | -> prot_Q9NXR7 | extracellular | - | BABAM2 | -
prot_Q9NY28_exchange | -> prot_Q9NY28 | extracellular | - | GALNT8 | -
prot_Q9NY57_exchange | -> prot_Q9NY57 | extracellular | - | STK32B | -
prot_Q9NY59_exchange | -> prot_Q9NY59 | extracellular | - | SMPD3 | -
prot_Q9NY84_exchange | -> prot_Q9NY84 | extracellular | - | ENSG00000093134 | -
prot_Q9NY97_exchange | -> prot_Q9NY97 | extracellular | - | B3GNT2 | -
prot_Q9NYA1_exchange | -> prot_Q9NYA1 | extracellular | - | SPHK1 | -
prot_Q9NYG2_exchange | -> prot_Q9NYG2 | extracellular | - | ZDHHC3 | -
prot_Q9NYL2_exchange | -> prot_Q9NYL2 | extracellular | - | MAP3K20 | -
prot_Q9NYL4_exchange | -> prot_Q9NYL4 | extracellular | - | FKBP11 | -
prot_Q9NYL5_exchange | -> prot_Q9NYL5 | extracellular | - | CYP39A1 | -
prot_Q9NYP7_exchange | -> prot_Q9NYP7 | extracellular | - | ELOVL5 | -
prot_Q9NYQ3_exchange | -> prot_Q9NYQ3 | extracellular | - | HAO2 | -
prot_Q9NYU1_exchange | -> prot_Q9NYU1 | extracellular | - | UGGT2 | -
prot_Q9NYU2_exchange | -> prot_Q9NYU2 | extracellular | - | UGGT1 | -
prot_Q9NYV4_exchange | -> prot_Q9NYV4 | extracellular | - | CDK12 | -
prot_Q9NYW8_exchange | -> prot_Q9NYW8 | extracellular | - | RBAK | -
prot_Q9NYY3_exchange | -> prot_Q9NYY3 | extracellular | - | PLK2 | -
prot_Q9NZ01_exchange | -> prot_Q9NZ01 | extracellular | - | TECR | -
prot_Q9NZ20_exchange | -> prot_Q9NZ20 | extracellular | - | PLA2G3 | -
prot_Q9NZB8_exchange | -> prot_Q9NZB8 | extracellular | - | MOCS1 | -
prot_Q9NZC3_exchange | -> prot_Q9NZC3 | extracellular | - | GDE1 | -
prot_Q9NZC7_exchange | -> prot_Q9NZC7 | extracellular | - | WWOX | -
prot_Q9NZI5_exchange | -> prot_Q9NZI5 | extracellular | - | GRHL1 | -
prot_Q9NZJ5_exchange | -> prot_Q9NZJ5 | extracellular | - | EIF2AK3 | -
prot_Q9NZJ6_exchange | -> prot_Q9NZJ6 | extracellular | - | COQ3 | -
prot_Q9NZJ9_exchange | -> prot_Q9NZJ9 | extracellular | - | NUDT4 | -
prot_Q9NZK5_exchange | -> prot_Q9NZK5 | extracellular | - | ADA2 | -
prot_Q9NZK7_exchange | -> prot_Q9NZK7 | extracellular | - | PLA2G2E | -
prot_Q9NZL6_exchange | -> prot_Q9NZL6 | extracellular | - | RGL1 | -
prot_Q9NZL9_exchange | -> prot_Q9NZL9 | extracellular | - | MAT2B | -
prot_Q9P035_exchange | -> prot_Q9P035 | extracellular | - | HACD3 | -
prot_Q9P0J0_exchange | -> prot_Q9P0J0 | extracellular | - | NDUFA13 | -
prot_Q9P0J1_exchange | -> prot_Q9P0J1 | extracellular | - | PDP1 | -
prot_Q9P0L0_exchange | -> prot_Q9P0L0 | extracellular | - | VAPA | -
prot_Q9P0L2_exchange | -> prot_Q9P0L2 | extracellular | - | MARK1 | -
prot_Q9P0N8_exchange | -> prot_Q9P0N8 | extracellular | - | MARCHF2 | -
prot_Q9P0Z9_exchange | -> prot_Q9P0Z9 | extracellular | - | PIPOX | -
prot_Q9P109_exchange | -> prot_Q9P109 | extracellular | - | GCNT4 | -
prot_Q9P1U0_exchange | -> prot_Q9P1U0 | extracellular | - | POLR1H | -
prot_Q9P1W9_exchange | -> prot_Q9P1W9 | extracellular | - | PIM2 | -
prot_Q9P1Z3_exchange | -> prot_Q9P1Z3 | extracellular | - | HCN3 | -
prot_Q9P212_exchange | -> prot_Q9P212 | extracellular | - | PLCE1 | -
prot_Q9P272_exchange | -> prot_Q9P272 | extracellular | - | TRMT9B | -
prot_Q9P275_exchange | -> prot_Q9P275 | extracellular | - | USP36 | -
prot_Q9P286_exchange | -> prot_Q9P286 | extracellular | - | PAK5 | -
prot_Q9P289_exchange | -> prot_Q9P289 | extracellular | - | STK26 | -
prot_Q9P2E5_exchange | -> prot_Q9P2E5 | extracellular | - | CHPF2 | -
prot_Q9P2E8_exchange | -> prot_Q9P2E8 | extracellular | - | MARCHF4 | -
prot_Q9P2H5_exchange | -> prot_Q9P2H5 | extracellular | - | USP35 | -
prot_Q9P2J5_exchange | -> prot_Q9P2J5 | extracellular | - | LARS1 | -
prot_Q9P2J9_exchange | -> prot_Q9P2J9 | extracellular | - | PDP2 | -
prot_Q9P2K8_exchange | -> prot_Q9P2K8 | extracellular | - | EIF2AK4 | -
prot_Q9P2N6_exchange | -> prot_Q9P2N6 | extracellular | - | KANSL3 | -
prot_Q9P2P5_exchange | -> prot_Q9P2P5 | extracellular | - | HECW2 | -
prot_Q9P2R7_exchange | -> prot_Q9P2R7 | extracellular | - | SUCLA2 | -
prot_Q9P2T1_exchange | -> prot_Q9P2T1 | extracellular | - | GMPR2 | -
prot_Q9P2W7_exchange | -> prot_Q9P2W7 | extracellular | - | B3GAT1 | -
prot_Q9P2X0_exchange | -> prot_Q9P2X0 | extracellular | - | DPM3 | -
prot_Q9UBC3_exchange | -> prot_Q9UBC3 | extracellular | - | DNMT3B | -
prot_Q9UBD9_exchange | -> prot_Q9UBD9 | extracellular | - | CLCF1 | -
prot_Q9UBE0_exchange | -> prot_Q9UBE0 | extracellular | - | SAE1 | -
prot_Q9UBE8_exchange | -> prot_Q9UBE8 | extracellular | - | NLK | -
prot_Q9UBF8_exchange | -> prot_Q9UBF8 | extracellular | - | PI4KB | -
prot_Q9UBK5_exchange | -> prot_Q9UBK5 | extracellular | - | HCST | -
prot_Q9UBK8_exchange | -> prot_Q9UBK8 | extracellular | - | MTRR | -
prot_Q9UBL6_exchange | -> prot_Q9UBL6 | extracellular | - | CPNE7 | -
prot_Q9UBM1_exchange | -> prot_Q9UBM1 | extracellular | - | PEMT | -
prot_Q9UBM7_exchange | -> prot_Q9UBM7 | extracellular | - | DHCR7 | -
prot_Q9UBM8_exchange | -> prot_Q9UBM8 | extracellular | - | MGAT4C | -
prot_Q9UBP6_exchange | -> prot_Q9UBP6 | extracellular | - | METTL1 | -
prot_Q9UBQ0_exchange | -> prot_Q9UBQ0 | extracellular | - | VPS29 | -
prot_Q9UBQ6_exchange | -> prot_Q9UBQ6 | extracellular | - | EXTL2 | -
prot_Q9UBQ7_exchange | -> prot_Q9UBQ7 | extracellular | - | GRHPR | -
prot_Q9UBR1_exchange | -> prot_Q9UBR1 | extracellular | - | UPB1 | -
prot_Q9UBR2_exchange | -> prot_Q9UBR2 | extracellular | - | CTSZ | -
prot_Q9UBS0_exchange | -> prot_Q9UBS0 | extracellular | - | RPS6KB2 | -
prot_Q9UBS8_exchange | -> prot_Q9UBS8 | extracellular | - | RNF14 | -
prot_Q9UBT2_exchange | -> prot_Q9UBT2 | extracellular | - | UBA2 | -
prot_Q9UBT6_exchange | -> prot_Q9UBT6 | extracellular | - | POLK | -
prot_Q9UBV7_exchange | -> prot_Q9UBV7 | extracellular | - | B4GALT7 | -
prot_Q9UBX1_exchange | -> prot_Q9UBX1 | extracellular | - | CTSF | -
prot_Q9UBX8_exchange | -> prot_Q9UBX8 | extracellular | - | B4GALT6 | -
prot_Q9UD71_exchange | -> prot_Q9UD71 | extracellular | - | PPP1R1B | -
prot_Q9UDR5_exchange | -> prot_Q9UDR5 | extracellular | - | AASS | -
prot_Q9UDW1_exchange | -> prot_Q9UDW1 | extracellular | - | UQCR10 | -
prot_Q9UEE5_exchange | -> prot_Q9UEE5 | extracellular | - | STK17A | -
prot_Q9UEF7_exchange | -> prot_Q9UEF7 | extracellular | - | KL | -
prot_Q9UET6_exchange | -> prot_Q9UET6 | extracellular | - | FTSJ1 | -
prot_Q9UEW8_exchange | -> prot_Q9UEW8 | extracellular | - | STK39 | -
prot_Q9UF12_exchange | -> prot_Q9UF12 | extracellular | - | PRODH2 | -
prot_Q9UF33_exchange | -> prot_Q9UF33 | extracellular | - | EPHA6 | -
prot_Q9UG56_exchange | -> prot_Q9UG56 | extracellular | - | PISD | -
prot_Q9UGB7_exchange | -> prot_Q9UGB7 | extracellular | - | MIOX | -
prot_Q9UGJ0_exchange | -> prot_Q9UGJ0 | extracellular | - | PRKAG2 | -
prot_Q9UGM6_exchange | -> prot_Q9UGM6 | extracellular | - | WARS2 | -
prot_Q9UGN5_exchange | -> prot_Q9UGN5 | extracellular | - | PARP2 | -
prot_Q9UGP5_exchange | -> prot_Q9UGP5 | extracellular | - | POLL | -
prot_Q9UHC7_exchange | -> prot_Q9UHC7 | extracellular | - | MKRN1 | -
prot_Q9UHD2_exchange | -> prot_Q9UHD2 | extracellular | - | TBK1 | -
prot_Q9UHE5_exchange | -> prot_Q9UHE5 | extracellular | - | NAT8 | -
prot_Q9UHG3_exchange | -> prot_Q9UHG3 | extracellular | - | PCYOX1 | -
prot_Q9UHH9_exchange | -> prot_Q9UHH9 | extracellular | - | IP6K2 | -
prot_Q9UHJ6_exchange | -> prot_Q9UHJ6 | extracellular | - | SHPK | -
prot_Q9UHK6_exchange | -> prot_Q9UHK6 | extracellular | - | AMACR | -
prot_Q9UHN1_exchange | -> prot_Q9UHN1 | extracellular | - | POLG2 | -
prot_Q9UHP3_exchange | -> prot_Q9UHP3 | extracellular | - | USP25 | -
prot_Q9UHQ9_exchange | -> prot_Q9UHQ9 | extracellular | - | CYB5R1 | -
prot_Q9UHV8_exchange | -> prot_Q9UHV8 | extracellular | - | LGALS13 | -
prot_Q9UHY7_exchange | -> prot_Q9UHY7 | extracellular | - | ENOPH1 | -
prot_Q9UI09_exchange | -> prot_Q9UI09 | extracellular | - | NDUFA12 | -
prot_Q9UI12_exchange | -> prot_Q9UI12 | extracellular | - | ATP6V1H | -
prot_Q9UI17_exchange | -> prot_Q9UI17 | extracellular | - | DMGDH | -
prot_Q9UI32_exchange | -> prot_Q9UI32 | extracellular | - | GLS2 | -
prot_Q9UI43_exchange | -> prot_Q9UI43 | extracellular | - | MRM2 | -
prot_Q9UIC8_exchange | -> prot_Q9UIC8 | extracellular | - | LCMT1 | -
prot_Q9UIJ5_exchange | -> prot_Q9UIJ5 | extracellular | - | ZDHHC2 | -
prot_Q9UIJ7_exchange | -> prot_Q9UIJ7 | extracellular | - | AK3 | -
prot_Q9UIK4_exchange | -> prot_Q9UIK4 | extracellular | - | DAPK2 | -
prot_Q9UIY3_exchange | -> prot_Q9UIY3 | extracellular | - | RWDD2A | -
prot_Q9UJ14_exchange | -> prot_Q9UJ14 | extracellular | - | GGT7 | -
prot_Q9UJ37_exchange | -> prot_Q9UJ37 | extracellular | - | ST6GALNAC2 | -
prot_Q9UJ68_exchange | -> prot_Q9UJ68 | extracellular | - | MSRA | -
prot_Q9UJ70_exchange | -> prot_Q9UJ70 | extracellular | - | NAGK | -
prot_Q9UJ83_exchange | -> prot_Q9UJ83 | extracellular | - | HACL1 | -
prot_Q9UJA2_exchange | -> prot_Q9UJA2 | extracellular | - | CRLS1 | -
prot_Q9UJM8_exchange | -> prot_Q9UJM8 | extracellular | - | HAO1 | -
prot_Q9UJW3_exchange | -> prot_Q9UJW3 | extracellular | - | DNMT3L | -
prot_Q9UK23_exchange | -> prot_Q9UK23 | extracellular | - | NAGPA | -
prot_Q9UK32_exchange | -> prot_Q9UK32 | extracellular | - | RPS6KA6 | -
prot_Q9UK80_exchange | -> prot_Q9UK80 | extracellular | - | USP21 | -
prot_Q9UKE5_exchange | -> prot_Q9UKE5 | extracellular | - | TNIK | -
prot_Q9UKG9_exchange | -> prot_Q9UKG9 | extracellular | - | CROT | -
prot_Q9UKI8_exchange | -> prot_Q9UKI8 | extracellular | - | TLK1 | -
prot_Q9UKK3_exchange | -> prot_Q9UKK3 | extracellular | - | PARP4 | -
prot_Q9UKK9_exchange | -> prot_Q9UKK9 | extracellular | - | NUDT5 | -
prot_Q9UKM7_exchange | -> prot_Q9UKM7 | extracellular | - | MAN1B1 | -
prot_Q9UKN8_exchange | -> prot_Q9UKN8 | extracellular | - | GTF3C4 | -
prot_Q9UKU0_exchange | -> prot_Q9UKU0 | extracellular | - | ACSL6 | -
prot_Q9UKU6_exchange | -> prot_Q9UKU6 | extracellular | - | TRHDE | -
prot_Q9UKU7_exchange | -> prot_Q9UKU7 | extracellular | - | ACAD8 | -
prot_Q9UKV5_exchange | -> prot_Q9UKV5 | extracellular | - | AMFR | -
prot_Q9UKX7_exchange | -> prot_Q9UKX7 | extracellular | - | NUP50 | -
prot_Q9UKY4_exchange | -> prot_Q9UKY4 | extracellular | - | POMT2 | -
prot_Q9UL01_exchange | -> prot_Q9UL01 | extracellular | - | DSE | -
prot_Q9UL12_exchange | -> prot_Q9UL12 | extracellular | - | SARDH | -
prot_Q9UL54_exchange | -> prot_Q9UL54 | extracellular | - | TAOK2 | -
prot_Q9ULC5_exchange | -> prot_Q9ULC5 | extracellular | - | ACSL5 | -
prot_Q9ULC6_exchange | -> prot_Q9ULC6 | extracellular | - | PADI1 | -
prot_Q9ULC8_exchange | -> prot_Q9ULC8 | extracellular | - | ZDHHC8 | -
prot_Q9ULD0_exchange | -> prot_Q9ULD0 | extracellular | - | OGDHL | -
prot_Q9ULL4_exchange | -> prot_Q9ULL4 | extracellular | - | PLXNB3 | -
prot_Q9ULT8_exchange | -> prot_Q9ULT8 | extracellular | - | HECTD1 | -
prot_Q9ULV0_exchange | -> prot_Q9ULV0 | extracellular | - | MYO5B | -
prot_Q9ULV8_exchange | -> prot_Q9ULV8 | extracellular | - | CBLC | -
prot_Q9ULW8_exchange | -> prot_Q9ULW8 | extracellular | - | PADI3 | -
prot_Q9ULX7_exchange | -> prot_Q9ULX7 | extracellular | - | CA14 | -
prot_Q9UM07_exchange | -> prot_Q9UM07 | extracellular | - | PADI4 | -
prot_Q9UM21_exchange | -> prot_Q9UM21 | extracellular | - | MGAT4A | -
prot_Q9UM73_exchange | -> prot_Q9UM73 | extracellular | - | ALK | -
prot_Q9UMN6_exchange | -> prot_Q9UMN6 | extracellular | - | KMT2B | -
prot_Q9UMR5_exchange | -> prot_Q9UMR5 | extracellular | - | ENSG00000168452 | -
prot_Q9UMS4_exchange | -> prot_Q9UMS4 | extracellular | - | PRPF19 | -
prot_Q9UMW8_exchange | -> prot_Q9UMW8 | extracellular | - | USP18 | -
prot_Q9UN42_exchange | -> prot_Q9UN42 | extracellular | - | ATP1B4 | -
prot_Q9UN76_exchange | -> prot_Q9UN76 | extracellular | - | SLC6A14 | -
prot_Q9UNA3_exchange | -> prot_Q9UNA3 | extracellular | - | A4GNT | -
prot_Q9UNA4_exchange | -> prot_Q9UNA4 | extracellular | - | POLI | -
prot_Q9UNE7_exchange | -> prot_Q9UNE7 | extracellular | - | STUB1 | -
prot_Q9UNH5_exchange | -> prot_Q9UNH5 | extracellular | - | CDC14A | -
prot_Q9UNI6_exchange | -> prot_Q9UNI6 | extracellular | - | DUSP12 | -
prot_Q9UNK4_exchange | -> prot_Q9UNK4 | extracellular | - | PLA2G2D | -
prot_Q9UNP4_exchange | -> prot_Q9UNP4 | extracellular | - | ST3GAL5 | -
prot_Q9UNP9_exchange | -> prot_Q9UNP9 | extracellular | - | PPIE | -
prot_Q9UNQ0_exchange | -> prot_Q9UNQ0 | extracellular | - | ABCG2 | -
prot_Q9UNU6_exchange | -> prot_Q9UNU6 | extracellular | - | CYP8B1 | -
prot_Q9UNW1_exchange | -> prot_Q9UNW1 | extracellular | - | MINPP1 | -
prot_Q9UP65_exchange | -> prot_Q9UP65 | extracellular | - | PLA2G4C | -
prot_Q9UPE1_exchange | -> prot_Q9UPE1 | extracellular | - | SRPK3 | -
prot_Q9UPN9_exchange | -> prot_Q9UPN9 | extracellular | - | TRIM33 | -
prot_Q9UPQ8_exchange | -> prot_Q9UPQ8 | extracellular | - | DOLK | -
prot_Q9UPQ9_exchange | -> prot_Q9UPQ9 | extracellular | - | TNRC6B | -
prot_Q9UPR0_exchange | -> prot_Q9UPR0 | extracellular | - | PLCL2 | -
prot_Q9UPS6_exchange | -> prot_Q9UPS6 | extracellular | - | SETD1B | -
prot_Q9UPT9_exchange | -> prot_Q9UPT9 | extracellular | - | USP22 | -
prot_Q9UPU5_exchange | -> prot_Q9UPU5 | extracellular | - | USP24 | -
prot_Q9UPZ9_exchange | -> prot_Q9UPZ9 | extracellular | - | CILK1 | -
prot_Q9UQ07_exchange | -> prot_Q9UQ07 | extracellular | - | MOK | -
prot_Q9UQ10_exchange | -> prot_Q9UQ10 | extracellular | - | DHDH | -
prot_Q9UQ16_exchange | -> prot_Q9UQ16 | extracellular | - | DNM3 | -
prot_Q9UQ49_exchange | -> prot_Q9UQ49 | extracellular | - | NEU3 | -
prot_Q9UQ53_exchange | -> prot_Q9UQ53 | extracellular | - | MGAT4B | -
prot_Q9UQ88_exchange | -> prot_Q9UQ88 | extracellular | - | CDK11A | -
prot_Q9UQB9_exchange | -> prot_Q9UQB9 | extracellular | - | AURKC | -
prot_Q9UQK1_exchange | -> prot_Q9UQK1 | extracellular | - | PPP1R3C | -
prot_Q9UQM7_exchange | -> prot_Q9UQM7 | extracellular | - | CAMK2A | -
prot_Q9Y216_exchange | -> prot_Q9Y216 | extracellular | - | MTMR7 | -
prot_Q9Y217_exchange | -> prot_Q9Y217 | extracellular | - | MTMR6 | -
prot_Q9Y223_exchange | -> prot_Q9Y223 | extracellular | - | GNE | -
prot_Q9Y227_exchange | -> prot_Q9Y227 | extracellular | - | ENTPD4 | -
prot_Q9Y231_exchange | -> prot_Q9Y231 | extracellular | - | FUT9 | -
prot_Q9Y233_exchange | -> prot_Q9Y233 | extracellular | - | ENSG00000112541 | -
prot_Q9Y234_exchange | -> prot_Q9Y234 | extracellular | - | LIPT1 | -
prot_Q9Y237_exchange | -> prot_Q9Y237 | extracellular | - | PIN4 | -
prot_Q9Y243_exchange | -> prot_Q9Y243 | extracellular | - | AKT3 | -
prot_Q9Y251_exchange | -> prot_Q9Y251 | extracellular | - | HPSE | -
prot_Q9Y253_exchange | -> prot_Q9Y253 | extracellular | - | POLH | -
prot_Q9Y259_exchange | -> prot_Q9Y259 | extracellular | - | CHKB | -
prot_Q9Y274_exchange | -> prot_Q9Y274 | extracellular | - | ST3GAL6 | -
prot_Q9Y278_exchange | -> prot_Q9Y278 | extracellular | - | HS3ST2 | -
prot_Q9Y285_exchange | -> prot_Q9Y285 | extracellular | - | FARSA | -
prot_Q9Y2A9_exchange | -> prot_Q9Y2A9 | extracellular | - | B3GNT3 | -
prot_Q9Y2B2_exchange | -> prot_Q9Y2B2 | extracellular | - | PIGL | -
prot_Q9Y2C2_exchange | -> prot_Q9Y2C2 | extracellular | - | UST | -
prot_Q9Y2C3_exchange | -> prot_Q9Y2C3 | extracellular | - | B3GALT5 | -
prot_Q9Y2D0_exchange | -> prot_Q9Y2D0 | extracellular | - | CA5B | -
prot_Q9Y2E5_exchange | -> prot_Q9Y2E5 | extracellular | - | MAN2B2 | -
prot_Q9Y2H1_exchange | -> prot_Q9Y2H1 | extracellular | - | STK38L | -
prot_Q9Y2H2_exchange | -> prot_Q9Y2H2 | extracellular | - | INPP5F | -
prot_Q9Y2H9_exchange | -> prot_Q9Y2H9 | extracellular | - | MAST1 | -
prot_Q9Y2I7_exchange | -> prot_Q9Y2I7 | extracellular | - | PIKFYVE | -
prot_Q9Y2J8_exchange | -> prot_Q9Y2J8 | extracellular | - | PADI2 | -
prot_Q9Y2K2_exchange | -> prot_Q9Y2K2 | extracellular | - | SIK3 | -
prot_Q9Y2K6_exchange | -> prot_Q9Y2K6 | extracellular | - | USP20 | -
prot_Q9Y2P4_exchange | -> prot_Q9Y2P4 | extracellular | - | SLC27A6 | -
prot_Q9Y2P5_exchange | -> prot_Q9Y2P5 | extracellular | - | SLC27A5 | -
prot_Q9Y2P8_exchange | -> prot_Q9Y2P8 | extracellular | - | RCL1 | -
prot_Q9Y2Q0_exchange | -> prot_Q9Y2Q0 | extracellular | - | ATP8A1 | -
prot_Q9Y2Q3_exchange | -> prot_Q9Y2Q3 | extracellular | - | GSTK1 | -
prot_Q9Y2R2_exchange | -> prot_Q9Y2R2 | extracellular | - | PTPN22 | -
prot_Q9Y2S2_exchange | -> prot_Q9Y2S2 | extracellular | - | CRYL1 | -
prot_Q9Y2T3_exchange | -> prot_Q9Y2T3 | extracellular | - | GDA | -
prot_Q9Y2T4_exchange | -> prot_Q9Y2T4 | extracellular | - | PPP2R2C | -
prot_Q9Y2U5_exchange | -> prot_Q9Y2U5 | extracellular | - | MAP3K2 | -
prot_Q9Y2X8_exchange | -> prot_Q9Y2X8 | extracellular | - | UBE2D4 | -
prot_Q9Y2Y1_exchange | -> prot_Q9Y2Y1 | extracellular | - | POLR3K | -
prot_Q9Y2Z4_exchange | -> prot_Q9Y2Z4 | extracellular | - | YARS2 | -
prot_Q9Y2Z9_exchange | -> prot_Q9Y2Z9 | extracellular | - | COQ6 | -
prot_Q9Y303_exchange | -> prot_Q9Y303 | extracellular | - | AMDHD2 | -
prot_Q9Y305_exchange | -> prot_Q9Y305 | extracellular | - | ACOT9 | -
prot_Q9Y315_exchange | -> prot_Q9Y315 | extracellular | - | DERA | -
prot_Q9Y371_exchange | -> prot_Q9Y371 | extracellular | - | SH3GLB1 | -
prot_Q9Y385_exchange | -> prot_Q9Y385 | extracellular | - | UBE2J1 | -
prot_Q9Y397_exchange | -> prot_Q9Y397 | extracellular | - | ZDHHC9 | -
prot_Q9Y3C6_exchange | -> prot_Q9Y3C6 | extracellular | - | PPIL1 | -
prot_Q9Y3D8_exchange | -> prot_Q9Y3D8 | extracellular | - | AK6 | -
prot_Q9Y3E5_exchange | -> prot_Q9Y3E5 | extracellular | - | PTRH2 | -
prot_Q9Y3L3_exchange | -> prot_Q9Y3L3 | extracellular | - | SH3BP1 | -
prot_Q9Y3R4_exchange | -> prot_Q9Y3R4 | extracellular | - | NEU2 | -
prot_Q9Y3S1_exchange | -> prot_Q9Y3S1 | extracellular | - | WNK2 | -
prot_Q9Y463_exchange | -> prot_Q9Y463 | extracellular | - | DYRK1B | -
prot_Q9Y487_exchange | -> prot_Q9Y487 | extracellular | - | ATP6V0A2 | -
prot_Q9Y4C5_exchange | -> prot_Q9Y4C5 | extracellular | - | CHST2 | -
prot_Q9Y4D2_exchange | -> prot_Q9Y4D2 | extracellular | - | DAGLA | -
prot_Q9Y4E8_exchange | -> prot_Q9Y4E8 | extracellular | - | USP15 | -
prot_Q9Y4K0_exchange | -> prot_Q9Y4K0 | extracellular | - | LOXL2 | -
prot_Q9Y4K4_exchange | -> prot_Q9Y4K4 | extracellular | - | MAP4K5 | -
prot_Q9Y4L5_exchange | -> prot_Q9Y4L5 | extracellular | - | RNF115 | -
prot_Q9Y4X1_exchange | -> prot_Q9Y4X1 | extracellular | - | UGT2A1 | -
prot_Q9Y530_exchange | -> prot_Q9Y530 | extracellular | - | OARD1 | -
prot_Q9Y535_exchange | -> prot_Q9Y535 | extracellular | - | POLR3H | -
prot_Q9Y536_exchange | -> prot_Q9Y536 | extracellular | - | PPIAL4A | -
prot_Q9Y572_exchange | -> prot_Q9Y572 | extracellular | - | RIPK3 | -
prot_Q9Y5B0_exchange | -> prot_Q9Y5B0 | extracellular | - | CTDP1 | -
prot_Q9Y5B8_exchange | -> prot_Q9Y5B8 | extracellular | - | NME7 | -
prot_Q9Y5K3_exchange | -> prot_Q9Y5K3 | extracellular | - | PCYT1B | -
prot_Q9Y5K8_exchange | -> prot_Q9Y5K8 | extracellular | - | ATP6V1D | -
prot_Q9Y5L3_exchange | -> prot_Q9Y5L3 | extracellular | - | ENTPD2 | -
prot_Q9Y5L5_exchange | -> prot_Q9Y5L5 | extracellular | - | LENEP | -
prot_Q9Y5N5_exchange | -> prot_Q9Y5N5 | extracellular | - | HEMK2 | -
prot_Q9Y5P4_exchange | -> prot_Q9Y5P4 | extracellular | - | CERT1 | -
prot_Q9Y5P6_exchange | -> prot_Q9Y5P6 | extracellular | - | GMPPB | -
prot_Q9Y5P8_exchange | -> prot_Q9Y5P8 | extracellular | - | ENSG00000167393 | -
prot_Q9Y5Q0_exchange | -> prot_Q9Y5Q0 | extracellular | - | FADS3 | -
prot_Q9Y5R4_exchange | -> prot_Q9Y5R4 | extracellular | - | HEMK1 | -
prot_Q9Y5S2_exchange | -> prot_Q9Y5S2 | extracellular | - | CDC42BPB | -
prot_Q9Y5T5_exchange | -> prot_Q9Y5T5 | extracellular | - | USP16 | -
prot_Q9Y5X9_exchange | -> prot_Q9Y5X9 | extracellular | - | LIPG | -
prot_Q9Y5Z6_exchange | -> prot_Q9Y5Z6 | extracellular | - | B3GALT1 | -
prot_Q9Y5Z9_exchange | -> prot_Q9Y5Z9 | extracellular | - | UBIAD1 | -
prot_Q9Y600_exchange | -> prot_Q9Y600 | extracellular | - | CSAD | -
prot_Q9Y606_exchange | -> prot_Q9Y606 | extracellular | - | PUS1 | -
prot_Q9Y616_exchange | -> prot_Q9Y616 | extracellular | - | IRAK3 | -
prot_Q9Y617_exchange | -> prot_Q9Y617 | extracellular | - | PSAT1 | -
prot_Q9Y618_exchange | -> prot_Q9Y618 | extracellular | - | NCOR2 | -
prot_Q9Y661_exchange | -> prot_Q9Y661 | extracellular | - | HS3ST4 | -
prot_Q9Y662_exchange | -> prot_Q9Y662 | extracellular | - | HS3ST3B1 | -
prot_Q9Y663_exchange | -> prot_Q9Y663 | extracellular | - | HS3ST3A1 | -
prot_Q9Y672_exchange | -> prot_Q9Y672 | extracellular | - | ALG6 | -
prot_Q9Y673_exchange | -> prot_Q9Y673 | extracellular | - | ALG5 | -
prot_Q9Y680_exchange | -> prot_Q9Y680 | extracellular | - | FKBP7 | -
prot_Q9Y6A1_exchange | -> prot_Q9Y6A1 | extracellular | - | POMT1 | -
prot_Q9Y6A2_exchange | -> prot_Q9Y6A2 | extracellular | - | CYP46A1 | -
prot_Q9Y6A9_exchange | -> prot_Q9Y6A9 | extracellular | - | SPCS1 | -
prot_Q9Y6E0_exchange | -> prot_Q9Y6E0 | extracellular | - | STK24 | -
prot_Q9Y6F1_exchange | -> prot_Q9Y6F1 | extracellular | - | PARP3 | -
prot_Q9Y6F7_exchange | -> prot_Q9Y6F7 | extracellular | - | CDY2B | -
prot_Q9Y6F8_exchange | -> prot_Q9Y6F8 | extracellular | - | CDY1 | -
prot_Q9Y6I4_exchange | -> prot_Q9Y6I4 | extracellular | - | USP3 | -
prot_Q9Y6J8_exchange | -> prot_Q9Y6J8 | extracellular | - | STYXL1 | -
prot_Q9Y6K0_exchange | -> prot_Q9Y6K0 | extracellular | - | CEPT1 | -
prot_Q9Y6K1_exchange | -> prot_Q9Y6K1 | extracellular | - | DNMT3A | -
prot_Q9Y6K8_exchange | -> prot_Q9Y6K8 | extracellular | - | AK5 | -
prot_Q9Y6M4_exchange | -> prot_Q9Y6M4 | extracellular | - | CSNK1G3 | -
prot_Q9Y6M9_exchange | -> prot_Q9Y6M9 | extracellular | - | NDUFB9 | -
prot_Q9Y6Q9_exchange | -> prot_Q9Y6Q9 | extracellular | - | NCOA3 | -